Organism: Homo sapiens
Category: Metabolic

## Reactions and transport
1. NADH + Dihydroxyacetone phosphate + Hydrogen Ion => NAD + Glycerol 3-phosphate; enzyme: Glycerol-3-phosphate dehydrogenase [NAD(+)], cytoplasmic (GPD1)
2. Pentadecanoyl-CoA + Glycerol 3-phosphate => Coenzyme A + LPA(15:0/0:0); enzyme: Glycerol-3-phosphate acyltransferase 1, mitochondrial (GPAM)
3. Myristoleoyl-CoA + LPA(15:0/0:0) => Coenzyme A + PA(15:0/14:1(9Z)); enzyme: 1-acyl-sn-glycerol-3-phosphate acyltransferase alpha (AGPAT1)
4. PA(15:0/14:1(9Z)) + Water => Phosphate + DG(15:0/14:1(9Z)/0:0); enzyme: Phosphatidate phosphatase LPIN1 (LPIN1)
5. Dihomo-gamma-Linolenoyl-CoA + DG(15:0/14:1(9Z)/0:0) => Coenzyme A + TG(15:0/14:1(9Z)/20:3(8Z,11Z,14Z)); enzyme: Diacylglycerol O-acyltransferase 1 (DGAT1)

## Linked pathways
Glycolysis via Dihydroxyacetone phosphate

## Proteins
Glycerol-3-phosphate acyltransferase 1, mitochondrial (GPAM, Q9HCL2); Glycerol-3-phosphate dehydrogenase [NAD(+)], cytoplasmic (GPD1, P21695); 1-acyl-sn-glycerol-3-phosphate acyltransferase alpha (AGPAT1, Q99943); Diacylglycerol O-acyltransferase 1 (DGAT1, O75907); Phosphatidate phosphatase LPIN1 (LPIN1, Q14693)

## Metabolites
Coenzyme A; DG(15:0/14:1(9Z)/0:0); Dihomo-gamma-Linolenoyl-CoA; Dihydroxyacetone phosphate; Glycerol 3-phosphate; Hydrogen Ion; LPA(15:0/0:0); Myristoleoyl-CoA; NAD; NADH; PA(15:0/14:1(9Z)); Pentadecanoyl-CoA; Phosphate; TG(15:0/14:1(9Z)/20:3(8Z,11Z,14Z)); Water

## Summary
A triglyceride (TG, triacylglycerol, TAG, or triacylglyceride) is an ester derived from glycerol and three fatty acids. Triglycerides are the main constituents of body fat in humans and other animals, as well as vegetable fat. They are also present in the blood to enable the bidirectional transference of adipose fat and blood glucose from the liver, and are a major component of human skin oils. (Wikipedia) De novo biosynthesis of triglycerides is also known as the phosphatidic acid pathway, and it is mainly associated with the liver and adipose tissue. All membrane-localized enzymes are coloured dark green in the image. First, dihydroxyacetone phosphate (or glycerone phosphate) from glycolysis is used by the cytosolic enzyme glycerol-3-phosphate dehydrogenase [NAD(+)] to synthesize sn-glycerol 3-phosphate. Second, the mitochondrial outer membrane enzyme glycerol-3-phosphate acyltransferase esterifies an acyl-group to the sn-1 position of sn-glycerol 3-phosphate to form 1-acyl-sn-glycerol 3-phosphate (lysophosphatidic acid or LPA). The next three steps are localized to the endoplasmic reticulum membrane. The enzyme 1-acyl-sn-glycerol-3-phosphate acyltransferase converts LPA into phosphatidic acid (1,2-diacyl-sn-glycerol 3-phosphate) by esterifying an acyl-group to the sn-2 position of the glycerol backbone. Next, magnesium-dependent phosphatidate phosphatase catalyzes the conversion of phosphatidic acid into diacylglycerol. Last, the enzyme diacylglycerol O-acyltransferase synthesizes triacylglycerol from diacylglycerol and a fatty acyl-CoA.

## References
PMID 18238778, PMID 21873652, PMID 16214399, PMID 8944226, PMID 24549054, PMID 7772607, PMID 14702039, PMID 17974005

Pathway: De Novo Triacylglycerol Biosynthesis TG(15:0/14:1(9Z)/20:3(8Z,11Z,14Z)) (SMP0032624, PW033524)